2702.329 (emmamglass/bacterialvaginosis_interactions): Aminobenzoate degradation
Organism: Gardnerella vaginalis
4 reactions and 5 genes.
The model file names no subsystems; reactions are grouped by the subsystem or pathway that their identifiers have in BiGG, VMH, KEGG or MetaCyc, so a group may be only a fragment of its pathway.
The model names genes by KEGG entries, such as phr:C6569_00880. These are probably homologs, not this organism's own genes.

1. vanillin:NAD oxidoreductase (rxn03969_c), EC 1.2.1.67
   Vanillin + H2O + NAD ⇌ Vanillate + NADH + 2 H+  (cytosol)
   Genes: phr:C6569_00880 or pstg:E8M01_18255

2. Acylamide aminohydrolase (rxn03869_c), EC 3.5.1.4
   Benzamide + H2O → NH3 + Benzoate  (cytosol)
   Genes: vei:Veis_0353 or lagg:B0E33_10030

3. nitrosobenzene:NADP+ oxidoreductase (rxn31962_c), EC 1.7.1.-
   Nitrobenzol + NADPH + H+ ⇌ Nitrosobenzene + H2O + NADP  (cytosol)
   Genes: ag:AAK26512

4. hydroxylaminobenzene:NADP+ oxidoreductase (rxn32220_c), EC 1.7.1.-
   NADPH + H+ + Nitrosobenzene ⇌ N-Hydroxyarylamine + NADP  (cytosol)
   Genes: ag:AAK26512

Genes: phr:C6569_00880, pstg:E8M01_18255, vei:Veis_0353, lagg:B0E33_10030, ag:AAK26512